One subsystem of Clostridium_sp_L2_50_kbase_refined (hzauzqy/Exogenous-Nutrients), a genome-scale metabolic model of an organism or community that the file does not name: 12 reactions and 13 genes.

- N6-(1,2-Dicarboxyethyl)-AMP <=> AMP + Fumarate in the cytosol. adenylsuccinate lyase (EC 4.3.2.2), encoded by Clostridium_sp._L2-50.fna_assembly.RAST.CDS.1460 or Clostridium_sp._L2-50.fna_assembly.RAST.CDS.1460.
- (S)-2-[5-Amino-1-(5-phospho-D-ribosyl)imidazole-4-carboxamido]succinate <=> 5-Amino-1-(5-Phospho-D-ribosyl)imidazole-4-carboxamide + Fumarate in the cytosol. adenylosuccinate lyase (EC 4.3.2.2), encoded by Clostridium_sp._L2-50.fna_assembly.RAST.CDS.1460.
- 10-Formyltetrahydrofolate + 5-Amino-1-(5-Phospho-D-ribosyl)imidazole-4-carboxamide <=> 5-Formamido-1-(5-phospho-D-ribosyl)imidazole-4-carboxamide + 5,6,7,8-Tetrahydrofolate in the cytosol. Phosphoribosylaminoimidazolecarboxamide Formyltransferase (EC 2.1.2.3), encoded by Clostridium_sp._L2-50.fna_assembly.RAST.CDS.1868.
- H2O + IMP <=> 5-Formamido-1-(5-phospho-D-ribosyl)imidazole-4-carboxamide in the cytosol. IMP Cyclohydrolase (EC 2.1.2.3, 3.5.4.10), encoded by Clostridium_sp._L2-50.fna_assembly.RAST.CDS.1867.
- 5-Amino-4-imidazolecarboxyamide + 5-Phospho-alpha-D-ribose 1-diphosphate => 5-Amino-1-(5-Phospho-D-ribosyl)imidazole-4-carboxamide + H+ + Diphosphate in the cytosol. 1-(5-Phosphoribosyl)-5-amino-4-imidazolecarboxamide:pyrophosphate phosphoribosyltransferase, encoded by Clostridium_sp._L2-50.fna_assembly.RAST.CDS.1166.
- 5-amino-1-(5-phospho-D-ribosyl)imidazole-4-carboxylate <=> 5-phosphoribosyl-5-carboxyaminoimidazole in the cytosol. phosphoribosylaminoimidazole carboxylase (mutase rxn) (EC 5.4.99.18), encoded by Clostridium_sp._L2-50.fna_assembly.RAST.CDS.16.
- L-glutamine + H2O + 5-Phospho-alpha-D-ribose 1-diphosphate => L-glutamate + Diphosphate + 5-Phospho-beta-D-ribosylamine in the cytosol. Glutamine Phosphoribosyldiphosphate Amidotransferase (EC 2.4.2.14), encoded by Clostridium_sp._L2-50.fna_assembly.RAST.CDS.2258 or Clostridium_sp._L2-50.fna_assembly.RAST.CDS.1459.
- ATP + Glycine + 5-Phospho-beta-D-ribosylamine => ADP + N1-(5-Phospho-D-ribosyl)glycinamide + H+ + phosphate in the cytosol. phosphoribosylglycinamide synthetase, encoded by Clostridium_sp._L2-50.fna_assembly.RAST.CDS.4.
- 10-Formyltetrahydrofolate + N1-(5-Phospho-D-ribosyl)glycinamide => N2-Formyl-N1-(5-phospho-D-ribosyl)glycinamide + H+ + 5,6,7,8-Tetrahydrofolate in the cytosol. phosphoribosylglycinamide formyltransferase, irreversible, encoded by Clostridium_sp._L2-50.fna_assembly.RAST.CDS.5.
- ATP + N2-Formyl-N1-(5-phospho-D-ribosyl)glycinamide + L-glutamine + H2O => ADP + 2-(Formamido)-N1-(5-phospho-D-ribosyl)acetamidine + L-glutamate + H+ + phosphate in the cytosol. Phosphoribosylformylglycinamidine Synthase (EC 6.3.5.3), encoded by Clostridium_sp._L2-50.fna_assembly.RAST.CDS.179 and Clostridium_sp._L2-50.fna_assembly.RAST.CDS.179.
- ATP + 2-(Formamido)-N1-(5-phospho-D-ribosyl)acetamidine => ADP + 5-amino-1-(5-phospho-D-ribosyl)imidazole + 2 H+ + phosphate in the cytosol. phosphoribosylaminoimidazole synthase (EC 6.3.3.1), encoded by Clostridium_sp._L2-50.fna_assembly.RAST.CDS.6 or Clostridium_sp._L2-50.fna_assembly.RAST.CDS.356.
- 5-amino-1-(5-phospho-D-ribosyl)imidazole-4-carboxylate + L-aspartate + ATP => (S)-2-[5-Amino-1-(5-phospho-D-ribosyl)imidazole-4-carboxamido]succinate + ADP + H+ + phosphate in the cytosol. phosphoribosylaminoimidazolesuccinocarboxamide synthase (EC 6.3.2.6), encoded by Clostridium_sp._L2-50.fna_assembly.RAST.CDS.1014.

Subsystem: Purine synthesis